Threonine and Lysine Metabolism in Achromobacter xylosoxidans
Subsystem of Achromobacter xylosoxidans PCF1_G1417 (cristalzucsd/Achromobacter_xylosoxidans), a genome-scale metabolic model of Achromobacter xylosoxidans. It holds 19 reactions and 23 genes.
The model file names no subsystems; reactions are grouped by the subsystem or pathway that their identifiers have in BiGG, VMH, KEGG or MetaCyc, so a group may be only a fragment of its pathway.

- N-Succinyl-LL-2,6-diaminoheptanedioate + H2O → LL-2,6-Diaminoheptanedioate + Succinate in the cytoplasm. Succinyl-diaminopimelate desuccinylase (EC 3.5.1.18), encoded by fig|222.451.peg.3795.
- LL-2,6-Diaminoheptanedioate ⇌ Meso-2,6-Diaminoheptanedioate in the cytoplasm. Diaminopimelate epimerase (EC 5.1.1.7), encoded by fig|222.451.peg.1944.
- H+ + Meso-2,6-Diaminoheptanedioate → L-Lysine + CO2 in the cytoplasm. Diaminopimelate decarboxylase (EC 4.1.1.20), encoded by fig|222.451.peg.3714 or fig|222.451.peg.1840.
- H+ + L-Lysine → 1,5-Diaminopentane + CO2 in the cytoplasm. Lysine decarboxylase (EC 4.1.1.18), encoded by fig|222.451.peg.2392.
- L-Lysine ⇌ (3S)-3,6-Diaminohexanoate in the cytoplasm. Lysine 2,3-aminomutase (EC 5.4.3.2), encoded by fig|222.451.peg.4884.
- L-Homoserine + ATP → H+ + ADP + O-Phospho-L-homoserine in the cytoplasm. Homoserine kinase (EC 2.7.1.39), encoded by fig|222.451.peg.5484.
- H2O + O-Phospho-L-homoserine → L-Threonine + Phosphate in the cytoplasm. Threonine synthase (EC 4.2.3.1), encoded by fig|222.451.peg.62.
- L-Threonine → Glycine + Acetaldehyde in the cytoplasm. Threonine aldolase (EC 4.1.2.5, 4.1.2.48), encoded by fig|222.451.peg.1708 or fig|222.451.peg.1310 or fig|222.451.peg.349.
- L-Aspartate + ATP ⇌ ADP + 4-Phospho-L-aspartate in the cytoplasm. Aspartate kinase (EC 2.7.2.4), encoded by fig|222.451.peg.3307.
- L-Aspartate 4-semialdehyde + Phosphate + NADP+ ⇌ H+ + NADPH + 4-Phospho-L-aspartate in the cytoplasm. Aspartate-semialdehyde dehydrogenase (EC 1.2.1.11), encoded by fig|222.451.peg.5461.
- L-Homoserine + NADP+ ⇌ H+ + L-Aspartate 4-semialdehyde + NADPH in the cytoplasm. Homoserine dehydrogenase (NADPH) (EC 1.1.1.3), encoded by fig|222.451.peg.63 or fig|222.451.peg.2217.
- L-Aspartate 4-semialdehyde + Pyruvate → H+ + 2 H2O + 2,3-Dihydrodipicolinate in the cytoplasm. Dihydrodipicolinate synthase, encoded by fig|222.451.peg.3255.
- H+ + NADPH + 2,3-Dihydrodipicolinate → NADP+ + 2,3,4,5-Tetrahydrodipicolinate in the cytoplasm. Dihydrodipicolinate reductase (NADPH) (EC 1.3.1.26), encoded by fig|222.451.peg.633.
- H2O + 2,3,4,5-Tetrahydrodipicolinate + Succinyl-CoA → N-Succinyl-2-L-amino-6-oxoheptanedioate + CoA in the cytoplasm. Tetrahydrodipicolinate succinylase (EC 2.3.1.117), encoded by fig|222.451.peg.1306 or fig|222.451.peg.3796.
- 2-Oxoglutarate + N-Succinyl-LL-2,6-diaminoheptanedioate ⇌ L-Glutamate + N-Succinyl-2-L-amino-6-oxoheptanedioate in the cytoplasm. Succinyldiaminopimelate transaminase (EC 2.6.1.17), encoded by fig|222.451.peg.3797.
- L-Allo-threonine → Glycine + Acetaldehyde in the cytoplasm. L-allo-Threonine Aldolase, encoded by fig|222.451.peg.1044 or fig|222.451.peg.349.
- NADP+ + L-Allo-threonine ⇌ H+ + L-2-Amino-3-oxobutanoate + NADPH in the cytoplasm. L-allo-threonine dehydrogenase (EC 1.1.1.381), encoded by fig|222.451.peg.1308.
- H+ + L-2-Amino-3-oxobutanoate → Aminoacetone + CO2 in the cytoplasm. L-2-amino-3-oxobutanoate decarboxylation (spontaneous) (EC 1.1.1.381), spontaneous (no gene).
- H+ + Aminoacetone + NADH ⇌ NAD+ + 1-Aminopropan-2-ol in the cytoplasm. Aminopropanol dehydrogenase reversible (EC 2.3.1.37, 1.1.1.75), encoded by fig|222.451.peg.3439.